Folate biosynthesis in an organism or community that the file does not name
Subsystem of SRR9274592.asm1 (Gibbons-Lab/2021_microbiome_course_data), a genome-scale metabolic model of an organism or community that the file does not name. It holds 6 reactions and 4 genes.
The model file names no subsystems; reactions are grouped by the subsystem or pathway that their identifiers have in BiGG, VMH, KEGG or MetaCyc, so a group may be only a fragment of its pathway.

- 4-aminobenzoate-glutamate + H2O + H+ <=> 4-Aminobenzoate + D-Glutamate in the cytosol. DACL, no gene assigned.
- 2 Amino 4 hydroxy 6 hydroxymethyl 7 8 dihydropteridine + 4-Aminobenzoate => Dihydropteroate + H2O in the cytosol. Dihydropteroate synthase, encoded by k141_88_272.
- Folate + H+ + NADH => 7,8-Dihydrofolate + NAD+ in the cytosol. Dihydrofolate:NAD+ oxidoreductase (EC 1.5.1.3), encoded by k141_101_91.
- Dihydroneopterin => 2 Amino 4 hydroxy 6 hydroxymethyl 7 8 dihydropteridine + Glycolaldehyde in the cytosol. Dihydroneopterin aldolase, encoded by k141_106_116 or k141_42_10.
- Folate + 2 H+ + 2 NADH => 2 NAD+ + 5,6,7,8-Tetrahydrofolate in the cytosol. 5,6,7,8-Tetrahydrofolate:NAD+ oxidoreductase (EC 1.5.1.3), encoded by k141_101_91.
- Folate + 2 H+ + 2 NADPH => 2 NADP+ + 5,6,7,8-Tetrahydrofolate in the cytosol. 5,6,7,8-Tetrahydrofolate:NADP+ oxidoreductase (EC 1.5.1.3), encoded by k141_101_91.

Genes: k141_101_91, k141_106_116, k141_42_10, k141_88_272